# Exopolysaccharide biosynthesis - Brachyspira pilosicoli 95/1000
KEGG pathway bpo00543
Organism: Brachyspira pilosicoli 95/1000 (Prokaryotes > Bacteria > Spirochaetota > Brachyspira)
Genes are placed on KEGG's reference pathway by orthology. The organism may not use every step.
Class: Metabolism > Glycan biosynthesis and metabolism

Genes
  algI (BP951000_2047): alginate O-acetylation protein [K19294]
  BP951000_0245: Serine acetyltransferase [K00640; EC 2.3.1.30]
